Galactose metabolism in Treponema pallidum subsp. pallidum SS14
Subsystem of 455434.6 (emmamglass/Bacterial_Pathogens_GENRE_Database), a genome-scale metabolic model of Treponema pallidum subsp. pallidum SS14. It holds 6 reactions and 3 genes.
The model file names no subsystems; reactions are grouped by the subsystem or pathway that their identifiers have in BiGG, VMH, KEGG or MetaCyc, so a group may be only a fragment of its pathway.
Identifiers like pdi:BDI_1518 are KEGG genes, often of other species, which seem to stand in for this genome's matching genes.

1. Galactan Galactohydrolase (rxn07043_c), EC 3.2.1.145, 3.2.1.23
   H2O → beta D-Galactose  (cytosol)
   Genes: pdi:BDI_1518

2. ATP:D-galactose 1-phosphotransferase (rxn34770_c), EC 2.7.1.6
   Galactose + ATP ⇌ D-Galactose 1-phosphate + ADP + H+  (cytosol)
   Genes: tpa:TP_0418

3. CTP:D-Tagatose 6-phosphate 1-phosphotransferase (rxn32803_c), EC 2.7.1.11
   D-Tagatose 6-phosphate + CTP ⇌ D-Tagatose 1,6-biphosphate + H+ + CDP  (cytosol)
   Genes: tpa:TP_0108

4. ITP:D-Tagatose 6-phosphate 1-phosphotransferase (rxn32571_c), EC 2.7.1.11
   ITP + D-Tagatose 6-phosphate ⇌ H+ + IDP + D-Tagatose 1,6-biphosphate  (cytosol)
   Genes: tpa:TP_0108

5. UTP:D-Tagatose 6-phosphate 1-phosphotransferase (rxn32492_c), EC 2.7.1.11
   UTP + D-Tagatose 6-phosphate ⇌ UDP + H+ + D-Tagatose 1,6-biphosphate  (cytosol)
   Genes: tpa:TP_0108

6. ATP:D-tagatose-6-phosphate 1-phosphotransferase (rxn33087_c), EC 2.7.1.11, 2.7.1.144, 2.7.1.56
   ATP + D-Tagatose 6-phosphate ⇌ ADP + H+ + D-Tagatose 1,6-biphosphate  (cytosol)
   Genes: tpa:TP_0108

Genes: pdi:BDI_1518, tpa:TP_0418, tpa:TP_0108